AGORA2 Campylobacter coli 1148: Peptide metabolism
Organism: Campylobacter coli 1148
18 reactions and 3 genes.

- L-alanyl-L-aspartate + Water ⇌ L-alanine + L-aspartate in the cytosol. Hydrolysis of L-alanyl-L-aspartate (EC 3.4.11.23), encoded by CCO25_RS03500 or CCO25_RS05750 or CCO25_RS05820.
- L-alanyl-L-glutamine + Water ⇌ L-alanine + L-glutamine in the cytosol. Hydrolysis of L-alanyl-L-glutamine (EC 3.4.11.23), encoded by CCO25_RS03500 or CCO25_RS05750 or CCO25_RS05820.
- L-alanyl-L-glutamate + Water ⇌ L-alanine + L-glutamate in the cytosol. Hydrolysis of L-alanyl-L-glutamate (EC 3.4.11.23), encoded by CCO25_RS03500 or CCO25_RS05750 or CCO25_RS05820.
- L-alanylglycine + Water ⇌ L-alanine + Glycine in the cytosol. Hydrolysis of L-alanylglycine (EC 3.4.11.23), encoded by CCO25_RS03500 or CCO25_RS05750 or CCO25_RS05820.
- L-alanyl-L-histidine + Water ⇌ L-alanine + L-histidine in the cytosol. Hydrolysis of L-alanyl-L-histidine (EC 3.4.11.23), encoded by CCO25_RS03500 or CCO25_RS05750 or CCO25_RS05820.
- L-alanyl-L-leucine + Water ⇌ L-alanine + L-leucine in the cytosol. Hydrolysis of L-alanyl-L-leucine (EC 3.4.11.23), encoded by CCO25_RS03500 or CCO25_RS05750 or CCO25_RS05820.
- L-alanyl-L-threonine + Water ⇌ L-alanine + L-threonine in the cytosol. Hydrolysis of L-alanyl-L-threonine (EC 3.4.11.23), encoded by CCO25_RS03500 or CCO25_RS05750 or CCO25_RS05820.
- Water + L-methionyl-L-alanine ⇌ L-alanine + L-methionine in the cytosol. Hydrolysis of L-methionyl-L-alanine (EC 3.4.11.23), encoded by CCO25_RS03500 or CCO25_RS05750 or CCO25_RS05820.
- Glycyl-L-methionine + Water ⇌ Glycine + L-methionine in the cytosol. Hydrolysis of Glycyl-L-methionine (EC 3.4.11.23), encoded by CCO25_RS03500 or CCO25_RS05750 or CCO25_RS05820.
- Glycyl-L-asparagine + Water ⇌ L-asparagine + Glycine in the cytosol. Hydrolysis of Glycyl-L-asparagine (EC 3.4.11.23), encoded by CCO25_RS03500 or CCO25_RS05750 or CCO25_RS05820.
- Glycyl-L-aspartate + Water ⇌ L-aspartate + Glycine in the cytosol. Hydrolysis of Glycyl-L-aspartate (EC 3.4.11.23), encoded by CCO25_RS03500 or CCO25_RS05750 or CCO25_RS05820.
- Glycyl-L-glutamine + Water ⇌ L-glutamine + Glycine in the cytosol. Hydrolysis of Glycyl-L-glutamine (EC 3.4.11.23), encoded by CCO25_RS03500 or CCO25_RS05750 or CCO25_RS05820.
- Glycyl-L-glutamate + Water ⇌ L-glutamate + Glycine in the cytosol. Hydrolysis of Glycyl-L-glutamate (EC 3.4.11.23), encoded by CCO25_RS03500 or CCO25_RS05750 or CCO25_RS05820.
- Glycylleucine + Water ⇌ Glycine + L-leucine in the cytosol. Hydrolysis of Glycylleucine (EC 3.4.11.2), encoded by CCO25_RS03500 or CCO25_RS05750 or CCO25_RS05820.
- Glycylphenylalanine + Water ⇌ Glycine + L-phenylalanine in the cytosol. Hydrolysis of Glycylphenylalanine (EC 3.4.11.2), encoded by CCO25_RS03500 or CCO25_RS05750 or CCO25_RS05820.
- Glycylproline + Water ⇌ Glycine + L-proline in the cytosol. Hydrolysis of Prolylglycine (EC 3.4.13.18), encoded by CCO25_RS03500 or CCO25_RS05750 or CCO25_RS05820.
- Glycyl-L-tyrosine + Water ⇌ Glycine + L-tyrosine in the cytosol. Hydrolysis of Glycyl-L-tyrosine (EC 3.4.11.23), encoded by CCO25_RS03500 or CCO25_RS05750 or CCO25_RS05820.
- Gly-Cys + Water → L-cysteine + Glycine in the cytosol. Gly-Cys aminopeptidase, encoded by CCO25_RS03500 or CCO25_RS05750 or CCO25_RS05820.

Genes: CCO25_RS03500, CCO25_RS05750, CCO25_RS05820